ADP-L-glycero-beta-D-manno-heptose biosynthesis in an organism or community that the file does not name
Subsystem of bin_207 (David-Lee86/min-com-choc), a genome-scale metabolic model of an organism or community that the file does not name. It holds 5 reactions and 4 genes.

1. D-glycero-D-manno-heptose 7-phosphate aldose-ketose-isomerase
   D-sedoheptulose 7-phosphate => D-glycero-D-manno-heptose 7-phosphate  (cytosol)

2. ATP:D-glycero-beta-D-manno-heptose 7-phosphate 1-phosphotransferase
   D-glycero-D-manno-heptose 7-phosphate + ATP => H+ + D-glycero-β-D-manno-heptose 1,7-bisphosphate + ADP  (cytosol)
   Genes: (bin_207_contig5_329621_330400_+) or (bin_207_contig5_329067_329489_+)

3. D-glycero-D-manno-heptose 1,7-bisphosphate phosphatase
   D-glycero-β-D-manno-heptose 1,7-bisphosphate + H2O => D-glycero-β-D-manno-heptose 1-phosphate + phosphate  (cytosol)
   Genes: bin_207_contig6_29047_30264_+

4. D-glycero-D-manno-hepose 1-phosphate adenyltransferase
   H+ + D-glycero-β-D-manno-heptose 1-phosphate + ATP => ADP-D-glycero-β-D-manno-heptose + diphosphate  (cytosol)
   Genes: (bin_207_contig5_329621_330400_+) or (bin_207_contig5_329067_329489_+)

5. ADP-D-glycero-D-manno-heptose 6-epimerase
   ADP-D-glycero-β-D-manno-heptose => ADP-L-glycero-β-D-manno-heptose  (cytosol)
   Genes: bin_207_contig5_430592_431743_+